Arachidonic acid metabolism in Nocardia brasiliensis ATCC 700358
Subsystem of Path2Models BMID000000142082, a genome-scale metabolic model of Nocardia brasiliensis ATCC 700358. It holds 3 reactions and 3 genes.
The model assigns no subsystems; reactions are grouped by the KEGG pathway of their KEGG reaction, so a group may be only a fragment of its pathway. Arrows are two-way because the pipeline did not curate directions.

1. Glutathione: 15-HPETE oxidoreductase, EC 1.11.1.9
   15(S)-HPETE(1-) + 2 glutathione <=> glutathione disulfide(2-) + H2O + 15(S)-HETE(1-)  (intracellular)
   Genes: O3I_020200

2. Glutathione: 5-HPETE oxidoreductase, EC 1.11.1.9
   2 glutathione + 5(S)-HPTE <=> glutathione disulfide(2-) + H2O + 5-hydroxy-6E,8Z,11Z,14Z-icosatetraenoate  (intracellular)
   Genes: O3I_020200

3. (5-Glutamyl)-peptide:amino-acid 5-glutamyltransferase, EC 2.3.2.2
   H(+) + an L-amino acid + leukotriene C4 <=> 5-L-glutamyl amino acid + leukotriene D4  (intracellular)
   Genes: O3I_013190 or O3I_028090

Genes: O3I_020200, O3I_013190, O3I_028090